uncultured (asaldivar93/cobra): Reactions with no subsystem (part 5 of 6)
Organism: an organism or community that the file does not name
1196 reactions and 2689 genes.

772. _PROLINE_RACEMASE_RXN_uned
   L-Proline → (2R)-pyrrolidine-2-carboxylic acid  (cytosol)
   Genes: G-9587

773. _12141_RXN_uned
   (2R)-pyrrolidine-2-carboxylic acid + a PrdC protein with thiol/selenol residues ⇌ 5-Aminopentanoate + a PrdC protein with a selenide-sulfide bridge  (cytosol)
   Genes: G-88 or G-320

774. _BM_Amino_Acids_uned
   0.000475423 L-Alanine + 0.000225199 L-Arginine + 0.000236767 L-Asparagine + 0.000279267 1-deoxy-1-(N6-lysino)-D-fructose + 4.5895e-05 L-Cysteine + 0.000416293 L-Glutamate + 0.000178292 L-Glutamine + 9.11846e-05 L-Histidine + 0.000469657 Glycine + 0.00024788 L-Isoleucine + 0.000364381 L-Leucine + 0.000263043 L-Lysine + 0.000183731 L-Phenylalanine + 0.000206267 L-Proline + 0.000221448 L-Serine + 0.000253423 L-Threonine + 7.34606e-05 L-Tryptophan + 0.000130224 L-Tyrosine + 0.000350543 L-Valine → Amino_Acids  (cytosol)

775. _SPONTPRO_RXN_uned
   L-Glutamate 5-semialdehyde ⇌ PROTON cy + H2O + (2S)-3,4-dihydro-2H-pyrrole-2-carboxylate  (cytosol)

776. _24_DIAMINOPENTANOATE_DEHYDROGENASE_RXN_uned
   (2R,4S)-2,4-diaminopentanoate + H2O + NAD+ ⇌ (2R)-2-amino-4-oxopentanoate + Ammonia + NADH + PROTON cy  (cytosol)
   Genes: G-11571

777. _AKPTHIOL_RXN_uned
   CoA + (2R)-2-amino-4-oxopentanoate → Acetyl-CoA + D-Alanine  (cytosol)
   Genes: G-11572 or G-11573

778. _RXN0_5055_uned
   Acetyl-CoA + a [carboxyl-carrier protein dimer]-N6-carboxybiotinyl-L-lysine ⇌ Malonyl-CoA + a [biotin carboxyl-carrier-protein dimer]-N6-biotinyl-L-lysine  (cytosol)
   Genes: HS05598 or HS01211 or G185E-7559 or G185E-6463 or G-10369 or G-10368 or G-10367 or G-15073 or G-15074 or G-10474 or G-10475 or G-10476 or AT2G38040 or ATCG00500 or EG10217 or EG11647

779. _BIOTIN_CARBOXYL_RXN_uned
   a [biotin carboxyl-carrier-protein dimer]-N6-biotinyl-L-lysine + Bicarbonate + ATP → Phosphate + a [carboxyl-carrier protein dimer]-N6-carboxybiotinyl-L-lysine + ADP + PROTON cy  (cytosol)
   Genes: HS05598 or HS01211 or G-10369 or G-10368 or G-10367 or G-15076 or G-10474 or G-10475 or G-10476 or AT5G35360 or EG10276

780. _RXN_19338_uned
   2 [corrinoid adenosyltranferase]-cob(II)inamide + FADH2 ⇌ 2 [corrinoid adenosyltranferase]-cob(I)inamide + FAD + 2 PROTON cy  (cytosol)
   Genes: G-10061 or G-11346

781. _RXN_19343_uned
   2 ATP + 2 [corrinoid adenosyltranferase]-cob(I)inamide → 2 5'-deoxy-5'-adenosylcobinamide + 2 a + 2 Inorganic triphosphate  (cytosol)
   Genes: G-10061 or G-11346

782. _R346_RXN_uned
   5'-deoxy-5'-adenosylcobinamide + H2O → (2R)-(-)-2-hydroxypropylamine + Adenosyl-cobyric acid  (cytosol)
   Genes: G-11339 or G-11342

783. _63110_RXN_uned
   (2R)-(-)-2-hydroxypropylamine + Adenosyl-cobyric acid + ATP → PROTON cy + ADP + Phosphate + 5'-deoxy-5'-adenosylcobinamide  (cytosol)

784. _PREPHENATEDEHYDRAT_RXN_uned
   PROTON cy + Prephenate → 2-oxo-3-phenylpropanoate + H2O + CO2  (cytosol)
   Genes: G-287 or G-14927 or EG10707

785. _231180_RXN_uned
   Acetyl-CoA + Malonyl-[acyl-carrier protein] + PROTON cy ⇌ an acetoacetyl-[acp] + CoA + CO2  (cytosol)
   Genes: G-8322 or G185E-6762 or G-15300 or EG10277

786. _RXN_9514_uned
   an acetoacetyl-[acp] + NADPH + PROTON cy ⇌ (R)-3-Hydroxybutanoyl-[acyl-carrier protein] + NADP+  (cytosol)
   Genes: AT1G24360 or G185E-6762 or HS03575 or HS07256 or EG11318

787. _4_2_1_58_RXN_uned
   (R)-3-Hydroxybutanoyl-[acyl-carrier protein] ⇌ H2O + trans-but-2-enoyl-[acp]  (cytosol)
   Genes: G185E-6762 or G66-33210 or EG11284

788. _RXN_9657_uned
   trans-but-2-enoyl-[acp] + NADH + PROTON cy ⇌ Butyryl-ACP (n-C4:0ACP) + NAD+  (cytosol)
   Genes: G-10792 or G185E-6762 or G-15301 or G-15302 or EG11528

789. _111264_RXN_uned
   L-Idonate + NAD+ ⇌ 5-Dehydro-D-gluconate + NADH + PROTON cy  (cytosol)
   Genes: G7893

790. _GLUCONATE_5_DEHYDROGENASE_RXN_uned
   5-Dehydro-D-gluconate + NADH + PROTON cy ⇌ D-Gluconate + NAD+  (cytosol)
   Genes: G7892

791. _GLUCONOKIN_RXN_uned
   ATP + D-Gluconate → PROTON cy + 6-Phospho-D-gluconate + ADP  (cytosol)
   Genes: HS14230 or EG12629 or EG12152

792. _6PGLUCONDEHYDROG_RXN_uned
   6-Phospho-D-gluconate + NAD+ → D-Ribulose 5-phosphate + CO2 + NADH  (cytosol)

793. _R10_RXN_uned
   D-Ribulose 5-phosphate + Formaldehyde → CPD-26  (cytosol)
   Genes: G-3184 or G-3185 or G-3201 or G-44608

794. _R12_RXN_uned
   CPD-26 ⇌ Beta-D-Fructose 6-phosphate  (cytosol)
   Genes: G-3202 or G-3203 or G-44608

795. _MANNPISOM_RXN_uned
   Beta-D-Fructose 6-phosphate ⇌ D-mannopyranose 6-phosphate  (cytosol)
   Genes: G-10181 or G-10182 or G-58750 or EG10566

796. _PHOSMANMUT_RXN_uned
   D-mannopyranose 6-phosphate ⇌ 1-O-phosphono-alpha-D-mannopyranose  (cytosol)
   Genes: G-151 or G-10180 or AT2G45790 or G-43921 or EG10162

797. _SUCROSE_PHOSPHATE_SYNTHASE_RXN_uned
   UDPglucose + Beta-D-Fructose 6-phosphate → 6-O-Phosphonosucrose + UDP + PROTON cy  (cytosol)
   Genes: G-17675 or G-17674 or G-17673

798. _KYNURENINE_3_MONOOXYGENASE_RXN_uned
   L Kynurenine + O2 + NADPH + PROTON cy → 3 Hydroxy L kynurenine + H2O + NADP+  (cytosol)
   Genes: YBL098W or HS04082 or G-44444

799. _3_HYDROXY_KYNURENINASE_RXN_uned
   3 Hydroxy L kynurenine + H2O → PROTON cy + 3 Hydroxyanthranilate + L-Alanine  (cytosol)
   Genes: YLR231C or G-11454 or HS03952

800. _113116_RXN_uned
   3 Hydroxyanthranilate + O2 → (E,E)-2-amino-3-(3-oxoprop-1-enyl)but-2-enedioate  (cytosol)
   Genes: YJR025C or G-10161 or HS08749 or G-12004

801. _RXN_5721_uned
   (E,E)-2-amino-3-(3-oxoprop-1-enyl)but-2-enedioate → Quinolinate + H2O + PROTON cy  (cytosol)

802. _ASPDECARBOX_RXN_uned
   PROTON cy + 1-deoxy-1-(N6-lysino)-D-fructose → Beta-Alanine + CO2  (cytosol)
   Genes: G-9457 or EG11747

803. _SAMDECARB_RXN_uned
   (S)-S-adenosyl-L-methionine + PROTON cy → CO2 + S-Adenosylmethioninamine  (cytosol)
   Genes: G-8991 or HS04667 or YOL052C or EG10962

804. _SPERMIDINESYN_RXN_uned
   Putrescine + S-Adenosylmethioninamine ⇌ PROTON cy + Spermidine + 5-Methylthioadenosine  (cytosol)
   Genes: G-275 or HS04027 or YPR069C or EG10963

805. _RXN0_5217_uned
   1,5-Diaminopentane + S-Adenosylmethioninamine ⇌ PROTON cy + N-3-aminopropyl-1,5-diaminopentane + 5-Methylthioadenosine  (cytosol)
   Genes: EG10963

806. _ORNDECARBOX_RXN_uned
   PROTON cy + Ornithine → CO2 + Putrescine  (cytosol)
   Genes: G-19 or HS03935 or G-11436 or G-11437 or G-11438 or YKL184W or EG10964 or EG10961

807. _RXN0_3901_uned
   Putrescine + L-Glutamate + ATP ⇌ PROTON cy + N(5)-(4-aminobutyl)-L-glutamine + ADP + Phosphate  (cytosol)
   Genes: G6644

808. _RXN0_3921_uned
   N(5)-(4-aminobutyl)-L-glutamine + H2O + O2 → Gamma-glutamyl-gamma-butyraldehyde + Hydrogen peroxide + Ammonia  (cytosol)
   Genes: EG11822

809. _RXN0_3922_uned
   Gamma-glutamyl-gamma-butyraldehyde + NAD+ + H2O → Gamma-glutamyl-gamma aminobutyric acid + NADH + 2 PROTON cy  (cytosol)
   Genes: EG10036

810. _RXN0_3942_uned
   Gamma-glutamyl-gamma aminobutyric acid + H2O → L-Glutamate + 4-Aminobutanoate  (cytosol)
   Genes: G6645

811. _GLUTAMINESYN_RXN_uned
   Ammonia + L-Glutamate + ATP → PROTON cy + L-Glutamine + ADP + Phosphate  (cytosol)
   Genes: AT5G37600 or AT1G66200 or AT3G17820 or AT5G16570 or AT5G35630 or YPR035W or HS06066 or G-10006 or G-10248 or SYNPCC7942_2156 or SYNPCC7942_2296 or SYNPCC7942_0169 or G-14574 or EG10383

812. _CARBPSYN_RXN_uned
   2 ATP + L-Glutamine + Bicarbonate + H2O → 2 ADP + Carbamoyl phosphate + L-Glutamate + 2 PROTON cy + Phosphate  (cytosol)
   Genes: EG10135 or EG10134 or YOR303W or YJR109C or YJL130C or BSU15510 or BSU15520 or HS01483 or G-297 or G-296

813. _RXN_14196_uned
   Carbamoyl phosphate + ADP ⇌ Carbamate + ATP  (cytosol)
   Genes: G-44130 or G-150

814. _RXN0_5222_uned
   Carbamate + 2 PROTON cy → Ammonia + CO2  (cytosol)
   Genes: G-14985

815. _PABASYN_RXN_uned
   Chorismate + L-Glutamine ⇌ 4-amino-4-deoxychorismate + L-Glutamate  (cytosol)
   Genes: G-58846 or G-12101 or AT2G28880 or G-12529 or EG10682 or EG10683

816. _ADCLY_RXN_uned
   4-amino-4-deoxychorismate → PROTON cy + 4-Aminobenzoate + Pyruvate  (cytosol)
   Genes: G-6741 or AT5G57850 or G-27137 or G-27138 or EG11493

817. _N_CARBAMOYLPUTRESCINE_AMIDASE_RXN_uned
   2 PROTON cy + N-Carbamoylputrescine + H2O → Putrescine + CO2 + Ammonia  (cytosol)
   Genes: G-1261 or G-37 or G-15133

818. _PUTTRANSAM_RXN_uned
   Putrescine + 2-Oxoglutarate → 4-Aminobutanal + L-Glutamate  (cytosol)
   Genes: G7596

819. _AMINOBUTDEHYDROG_RXN_uned
   4-Aminobutanal + NAD+ + H2O → 4-Aminobutanoate + NADH + 2 PROTON cy  (cytosol)
   Genes: G-5 or AT3G48170 or HS06992 or EG10036 or G6755

820. _ARGDECARBOX_RXN_uned
   PROTON cy + L-Arginine → CO2 + Agmatine  (cytosol)
   Genes: G-273 or G-7 or G-11428 or G-11429 or G-11430 or G-11431 or G-11432 or G-14582 or G-15131 or HS06971 or EG11501 or EG10959

821. _AGMATINE_DEIMINASE_RXN_uned
   H2O + Agmatine → Ammonia + N-Carbamoylputrescine  (cytosol)
   Genes: G-1821 or G-29 or G-15132

822. _AGMATIN_RXN_uned
   H2O + Agmatine → Urea + Putrescine  (cytosol)
   Genes: G-274 or HS04051 or EG10960

823. _PRPPSYN_RXN_uned
   D-Ribose 5-phosphate + ATP ⇌ PROTON cy + 5-Phospho-alpha-D-ribose 1-diphosphate + AMP  (cytosol)
   Genes: G-157 or HS07410 or HS02317 or HS11931 or EG10774

824. _35427_RXN_uned
   1-{4-[(6S,6aR,7R)-3-amino-6,7-dimethyl-1-oxo-1,2,5,6,6a,7-hexahydro-8H-imidazo[1,5-f]pteridin-10-ium-8-yl]phenyl}-1-deoxy-5-O-(5-O-{[(1S)-1,3-dicarboxypropoxy](hydroxy)phosphoryl}-alpha-D-ribofuranosyl)-D-ribitol + H2O ⇌ PROTON cy + 5-Formyl-5,6,7,8-tetrahydromethanopterin  (cytosol)
   Genes: G-353 or G-3061

825. _RXN_2884_uned
   5-Formyl-5,6,7,8-tetrahydromethanopterin + H2O → PROTON cy + Formate + 5,6,7,8-tetrahydromethanopterin  (cytosol)
   Genes: G-3103 or G-3102 or G-3101 or G-3104

826. _1212_RXN_uned
   Formate + NAD+ → CO2 + NADH  (cytosol)
   Genes: G-3266 or G-3262 or G-3261 or G-14998 or G-55053 or G-55054 or AT5G14780

827. _HOMOSERDEHYDROG_RXN_uned
   L-Aspartate 4-semialdehyde + NADH + PROTON cy ⇌ L-Homoserine + NAD+  (cytosol)
   Genes: EG10590 or EG10998

828. _HOMOSERINE_O_ACETYLTRANSFERASE_RXN_uned
   L-Homoserine + Acetyl-CoA ⇌ O Acetyl L homoserine + CoA  (cytosol)
   Genes: YNL277W or G-7084 or G-7144 or G-15490

829. _ACETYLHOMOSER_CYS_RXN_uned
   O Acetyl L homoserine + Hydrogen sulfide → PROTON cy + L-Homocysteine + Acetate  (cytosol)
   Genes: YLR303W or G-7085 or G18NG-10215

830. _RXN_16205_uned
   4-Hydroxy-benzyl alcohol + 2 Azurinox ⇌ 4-Hydroxybenzaldehyde + 2 PROTON cy + 2 Azurinred  (cytosol)
   Genes: G-44167 or G-44168

831. _HYDROXYBENZALDEHYDE_OXIDATION_NADP_RXN_uned
   4-Hydroxybenzaldehyde + NADP+ + H2O → 4-Hydroxybenzoate + NADPH + 2 PROTON cy  (cytosol)
   Genes: G-1725 or G-44179

832. _RXN_9222_uned
   All-trans-Heptaprenyl diphosphate + 4-Hydroxybenzoate → 3-[(2E,6E,10E,14E,18E,22E)-3,7,11,15,19,23,27-heptamethyloctacosa-2,6,10,14,18,22,26-heptaen-1-yl]-4-hydroxybenzoic acid + Diphosphate  (cytosol)

833. _25139_RXN_uned
   (2E,6E,10E,14E,18E,22E,26E,30E)-3,7,11,15,19,23,27,31,35-nonamethylhexatriaconta-2,6,10,14,18,22,26,30,34-nonaen-1-yl trihydrogen diphosphate + 4-Hydroxybenzoate → 3-nonaprenyl-4-hydroxybenzoic acid + Diphosphate  (cytosol)
   Genes: G-10583 or AT4G23660 or G-14898

834. _RXN_9230_uned
   All trans Decaprenyl diphosphate + 4-Hydroxybenzoate → 3-Decaprenyl-4-hydroxybenzoate + Diphosphate  (cytosol)
   Genes: HS10617 or G-55025 or HS04454

835. _4_HYDROXYBENZOATE_3_MONOOXYGENASE_RXN_uned
   4-Hydroxybenzoate + O2 + NADPH + PROTON cy → 3,4-Dihydroxybenzoate + H2O + NADP+  (cytosol)
   Genes: G-8966 or G-8990 or G-11258 or G-58114 or G-58121

836. _PROTOCATECHUATE_34_DIOXYGENASE_RXN_uned
   O2 + 3,4-Dihydroxybenzoate → 2 PROTON cy + Cis,cis-Butadiene-1,2,4-tricarboxylate  (cytosol)
   Genes: G-2286 or G-2285 or G-10854 or G-10853

837. _RXN_16204_uned
   P-Cresol + 2 Azurinox + H2O ⇌ 4-Hydroxy-benzyl alcohol + 2 PROTON cy + 2 Azurinred  (cytosol)
   Genes: G-44167 or G-44168

838. _TOLUENE_4_MONOOXYGENASE_RXN_uned
   Toluene + O2 + NADH + PROTON cy → P-Cresol + H2O + NAD+  (cytosol)
   Genes: G-1761 or G-1762 or G-1764 or G-1767 or G-1766 or G-1765 or G-8708 or G-8707 or G-8706 or G-8703 or G-8704 or G-8705

839. _GLUTAMATE_DEHYDROGENASE_NADP__RXN_uned
   NADH + 2-Oxoglutarate + Ammonia + PROTON cy → NAD+ + H2O + L-Glutamate  (cytosol)
   Genes: G-205 or HS07548 or HS00018 or G-11934

840. _CTPSYN_RXN_uned
   ATP + UTP + L-Glutamine + H2O ⇌ 2 PROTON cy + ADP + Phosphate + CTP + L-Glutamate  (cytosol)
   Genes: EG10810 or BSU37150 or HS00585 or HS10382

841. _RXN_12195_uned
   H2O + CTP → PROTON cy + Phosphate + CDP  (cytosol)
   Genes: HS06064 or G-15527

842. _CDPREDUCT_RXN_uned
   CDP + Reduced thioredoxin → DCDP + Oxidized thioredoxin + H2O  (cytosol)
   Genes: G-12120 or G-12124 or G-12125 or HS10398 or HS09541 or AT3G23580 or AT2G21790 or YER070W or YGR180C or YJL026W or EG10661 or EG10660

843. _1848_RXN_uned
   3'-Phosphoadenylyl sulfate + Reduced thioredoxin ⇌ Adenosine 3',5'-bisphosphate + Oxidized thioredoxin + 2 PROTON cy + Sulfite  (cytosol)
   Genes: YPR167C or EG10189

844. _325_BISPHOSPHATE_NUCLEOTIDASE_RXN_uned
   Adenosine 3',5'-bisphosphate + H2O → Phosphate + AMP  (cytosol)
   Genes: EG10043

845. _THIOREDOXIN_REDUCT_NADPH_RXN_uned
   Oxidized thioredoxin + NADPH + PROTON cy → Reduced thioredoxin + NADP+  (cytosol)
   Genes: G-195 or G-11627 or EG11032

846. _UDPREDUCT_RXN_uned
   UDP + Reduced thioredoxin → DUDP + Oxidized thioredoxin + H2O  (cytosol)
   Genes: HS10398 or HS09541 or AT3G23580 or AT2G21790 or YER070W or YGR180C or YJL026W or EG10661 or EG10660

847. _ADPREDUCT_RXN_uned
   ADP + Reduced thioredoxin → DADP + Oxidized thioredoxin + H2O  (cytosol)
   Genes: HS10398 or HS09541 or AT3G23580 or AT2G21790 or YER070W or YGR180C or YJL026W or EG10661 or EG10660

848. _RXN0_747_uned
   ADP + Reduced-NrdH-Proteins ⇌ DADP + Oxidized-NrdH-Proteins + H2O  (cytosol)
   Genes: G-10550 or G-10551 or EG12381 or EG20257

849. _RXN0_748_uned
   GDP + Reduced-NrdH-Proteins ⇌ DGDP + Oxidized-NrdH-Proteins + H2O  (cytosol)
   Genes: G-10550 or G-10551 or EG12381 or EG20257

850. _GDPREDUCT_RXN_uned
   GDP + Reduced thioredoxin → DGDP + Oxidized thioredoxin + H2O  (cytosol)
   Genes: HS10398 or HS09541 or AT3G23580 or AT2G21790 or YER070W or YGR180C or YJL026W or EG10661 or EG10660

851. _SALICYLATE_1_MONOOXYGENASE_RXN_uned
   2 PROTON cy + Salicylate + O2 + NADH → Catechol + CO2 + H2O + NAD+  (cytosol)
   Genes: G-9821 or G-10948 or G-11011

852. _CATECHOL_12_DIOXYGENASE_RXN_uned
   Catechol + O2 → 2 PROTON cy + Cis,cis-Muconate  (cytosol)
   Genes: G-2485 or G-11012 or G-11205

853. _CYTIDEAM2_RXN_uned
   PROTON cy + H2O + Cytidine → Uridine + Ammonia  (cytosol)
   Genes: AT2G19570 or HS08334 or YLR245C or BSU25300 or EG10137

854. _URIDINE_NUCLEOSIDASE_RXN_uned
   Uridine + H2O → D-Ribose + Uracil  (cytosol)
   Genes: AT2G36310 or YDR400W or EG11082 or EG12030 or G6358

855. _RIBOKIN_RXN_uned
   ATP + D-Ribose ⇌ D-Ribose 5-phosphate + ADP + PROTON cy  (cytosol)
   Genes: AT1G17160 or EG10818

856. _PHOSPHORIBOKINASE_RXN_uned
   D-Ribose 5-phosphate + ATP ⇌ ADP + 1,5-di-O-phosphonato-alpha-D-ribofuranose + PROTON cy  (cytosol)

857. _RXN_15217_uned
   PROTON cy + 2-GDP-(2S,3S,6R)-3-hydroxy-5-amino-6-methyl-3,6-dihydro-2H-pyran ⇌ 2-GDP-(2S,3S,6R)-3-hydroxy-5-imino-6-methyloxane  (cytosol)

858. _RXN_15218_uned
   2-GDP-(2S,3S,6R)-3-hydroxy-5-imino-6-methyloxane + H2O ⇌ ACAXSHCRYZSKNE-FFJBUIDMSA-L + Ammonia  (cytosol)

859. _RXN_8955_uned
   ACAXSHCRYZSKNE-FFJBUIDMSA-L + NADH + PROTON cy ⇌ GDP-beta-L-colitose + NAD+  (cytosol)
   Genes: G-10353

860. _FCLREDUCT_RXN_uned
   GDP-4-dehydro-beta-L-fucose + NADPH + PROTON cy ⇌ GDP-beta-L-fucose + NADP+  (cytosol)
   Genes: AT1G73250 or EG11788

861. _RXN_14769_uned
   UDP-2-acetamido-2,6-dideoxy-alpha-D-xylo-hex-4-ulose + NADH + PROTON cy ⇌ CPD-15648 + NAD+  (cytosol)
   Genes: G-17661

862. _RXN_14767_uned
   UDP-2-acetamido-2,6-dideoxy-alpha-D-xylo-hex-4-ulose + NADH + PROTON cy ⇌ CPD-15647 + NAD+  (cytosol)
   Genes: G-17660 or G-27203

863. _RXN_14763_uned
   UDP-2-acetamido-2,6-dideoxy-beta-L-lyxo-hex-4-ulose + NADH + PROTON cy ⇌ CPD-15645 + NAD+  (cytosol)
   Genes: G-17663

864. _RXN_14764_uned
   CPD-15645 ⇌ CPD-15646  (cytosol)
   Genes: G-17662

865. _RXN_14760_uned
   UDP-2-acetamido-2,6-dideoxy-beta-L-lyxo-hex-4-ulose + NADH + PROTON cy ⇌ INJACODUUNZJCO-GOGQOHCTSA-L + NAD+  (cytosol)
   Genes: G-17656

866. _RXN_14761_uned
   INJACODUUNZJCO-GOGQOHCTSA-L ⇌ INJACODUUNZJCO-NAGKVERXSA-L  (cytosol)
   Genes: G-17657

867. _ADDALT_RXN_uned
   PROTON cy + H2O + Deoxyadenosine → Ammonia + Deoxyinosine  (cytosol)
   Genes: HS02191 or EG10030

868. _GLUC1PURIDYLTRANS_RXN_uned
   1-O-phosphono-alpha-D-glucopyranose + UTP + PROTON cy ⇌ UDPglucose + Diphosphate  (cytosol)
   Genes: G-146 or AT3G03250 or BSU35670 or G-8664 or HS10006 or MGI:2183447 or AT5G52560 or YKL035W or G-12068 or AT2G35020 or G-43855 or G-44003 or G-44701 or EG11319

869. _UDPGLUCEPIM_RXN_uned
   HSCJRCZFDFQWRP-ABVWGUQPSA-L ⇌ UDPglucose  (cytosol)
   Genes: G-4662 or AT1G12780 or BSU38860 or HS04117 or G-43852 or G-43853 or G185E-7913 or EG10362

870. _GALACTURIDYLYLTRANS_RXN_uned
   UDPglucose + Alpha-D-Galactose 1-phosphate ⇌ HSCJRCZFDFQWRP-ABVWGUQPSA-L + 1-O-phosphono-alpha-D-glucopyranose  (cytosol)
   Genes: G-12067 or HS06274 or EG10366

871. _GLUCOSE_1_PHOSPHAT_RXN_uned
   H2O + 1-O-phosphono-alpha-D-glucopyranose → Phosphate + D-Glucose  (cytosol)
   Genes: EG10033 or EG11850

872. _GLUCOKIN_RXN_uned
   D-Glucose + ATP → D-Glucose 6-phosphate + ADP + PROTON cy  (cytosol)
   Genes: G-4481 or G-4581 or HS02935 or YCL040W or G-14845 or G-4621 or HS08136 or HS08399 or HS08548 or G-9868 or AT2G19860 or AT4G29130 or EG12957

873. _GLU6PDEHYDROG_RXN_uned
   D-Glucose 6-phosphate + NADP+ → 6-phospho-D-glucono-1,5-lactone + NADPH + PROTON cy  (cytosol)
   Genes: G-9944 or YNL241C or HS08467 or G-3206 or EG11221

874. _6PGLUCONOLACT_RXN_uned
   6-phospho-D-glucono-1,5-lactone + H2O → PROTON cy + 6-Phospho-D-gluconate  (cytosol)
   Genes: AT5G24400 or HS05370 or HS00614 or G6397

875. _RXN_3341_uned
   6-Phospho-D-gluconate + NAD+ → D-Ribulose 5-phosphate + CO2 + NADH  (cytosol)
   Genes: G-3221 or G-9942

876. _DIOHBUTANONEPSYN_RXN_uned
   D-Ribulose 5-phosphate → PROTON cy + Formate + 3,4-dihydroxy-2-butanone 4-phosphate  (cytosol)
   Genes: G-11172 or G-11178 or AT5G64300 or EG10465

877. _LYSDECARBOX_RXN_uned
   L-Lysine + PROTON cy → 1,5-Diaminopentane + CO2  (cytosol)
   Genes: G-9554 or SCO2782 or G-11637 or G-11647 or G6094 or EG10131

878. _RXN_2841_uned
   Mma + 2 Oxidized-Amicyanins + H2O ⇌ Ammonia + Formaldehyde + 2 PROTON cy + 2 Reduced amicyanin  (cytosol)
   Genes: G-2962 or G-2961 or G-2966 or G-2965 or G-2968 or G-2967 or G-2970 or G-2969

879. _RXN_2961_uned
   Formaldehyde + Reduced glutathione ⇌ Hydroxymethylglutathione  (cytosol)
   Genes: G-3142

880. _RXN_2962_uned
   Hydroxymethylglutathione + NAD+ → S-Formylglutathione + NADH + PROTON cy  (cytosol)
   Genes: G-3141 or G-3121 or YDL168W or HS10601 or EG50010

881. _S_FORMYLGLUTATHIONE_HYDROLASE_RXN_uned
   S-Formylglutathione + H2O → PROTON cy + Formate + Reduced glutathione  (cytosol)
   Genes: G-3143 or EG12026 or G6208

882. _GLYOXI_RXN_uned
   Methylglyoxal + Reduced glutathione → (R)-S-Lactoylglutathione  (cytosol)
   Genes: YML004C or G-9881 or G6891

883. _GLYOXII_RXN_uned
   (R)-S-Lactoylglutathione + H2O → PROTON cy + Reduced glutathione + D-Lactate  (cytosol)
   Genes: YDR272W or EG12026 or G6475 or G6099

884. _GLUTATHIONE_SYN_RXN_uned
   Glycine + Gamma-L-Glutamyl-L-cysteine + ATP ⇌ Reduced glutathione + ADP + Phosphate + PROTON cy  (cytosol)
   Genes: HS02174 or G-7662 or AT5G27380 or G-63035 or EG10419

885. _ADENYLYLSULFKIN_RXN_uned
   Adenosine 5'-phosphosulfate + ATP ⇌ PROTON cy + 3'-Phosphoadenylyl sulfate + ADP  (cytosol)
   Genes: YKL001C or AT2G14750 or AT4G39940 or HS07544 or HS06566 or EG10185

886. _SULFATE_ADENYLYLTRANS_RXN_uned
   PROTON cy + Sulfate + ATP → Adenosine 5'-phosphosulfate + Diphosphate  (cytosol)
   Genes: YJR010W or AT3G22890 or AT4G14680 or AT5G43780 or AT1G19920 or G-9568 or G-9596 or G-12367 or G-12420 or G-12421 or HS07544 or HS06566 or G-18001 or G-18002 or EG10194 or EG10186

887. _ASNSYNA_RXN_uned
   ATP + 1-deoxy-1-(N6-lysino)-D-fructose + Ammonia ⇌ Diphosphate + AMP + L-Asparagine + PROTON cy  (cytosol)
   Genes: EG10092 or EG10091

888. _ASPARAGINE__TRNA_LIGASE_RXN_uned
   TRNA(Asn) + L-Asparagine + ATP ⇌ L-Asparaginyl-tRNA(Asn) + Diphosphate + AMP  (cytosol)
   Genes: G-10743 or EG10094

889. _UGD_RXN_uned
   UDPglucose + 2 NAD+ + H2O ⇌ 2 NADH + 3 PROTON cy + UDP-D-glucuronate  (cytosol)
   Genes: G-8608 or MGI:1306785 or G-17652 or G-44002 or BSU35580 or G7091

890. _RXN_8632_uned
   Acetol + NADH + PROTON cy ⇌ (S)-Propane-1,2-diol + NAD+  (cytosol)
   Genes: HS01502 or EG11904

891. _PROPANEDIOL_DEHYDRATASE_RXN_uned
   (S)-Propane-1,2-diol → Propanal + H2O  (cytosol)
   Genes: G-80415 or STM2040 or STM2041 or STM2042

892. _RXN_12736_uned
   Propanal + CoA + NAD+ → Propanoyl-CoA + NADH + PROTON cy  (cytosol)
   Genes: G-14733 or G-14749 or G185E-7812 or STM2051

893. _RXN0_4281_uned
   PROTON cy + Methylglyoxal + NADPH ⇌ Acetol + NADP+  (cytosol)
   Genes: HS01502 or AT1G54870 or AT3G04000 or AT2G24190 or AT2G37770 or AT2G37760 or EG11648 or G7564 or G7558 or G7565 or G6967

894. _XYLULOKIN_RXN_uned
   D-Xylulose + ATP ⇌ PROTON cy + D-Xylulose 5-phosphate + ADP  (cytosol)
   Genes: G-9444 or G-9446 or G-9448 or G-10036 or G-10081 or EG11075

895. _PYRAMKIN_RXN_uned
   ATP + Pyridoxamine ⇌ PROTON cy + ADP + Pyridoxamine 5'-phosphate  (cytosol)
   Genes: G3O-10 or HS08466 or G7259

896. _PHOSPHASERDECARB_RXN_uned
   Phosphatidylserine + PROTON cy ⇌ L-1-PHOSPHATIDYL-ETHANOLAMINE + CO2  (cytosol)
   Genes: HS01985 or AT5G57190 or AT4G25970 or AT4G16700 or EG10775

897. _PHOSPHASERSYN_RXN_uned
   CDP-diacylglycerol(2-) + L-Serine ⇌ CMP + Phosphatidylserine + PROTON cy  (cytosol)
   Genes: G-9858 or G-11081 or EG10781

898. _R231_RXN_uned
   PROTON cy + 3spyr → 2-sulfoacetaldehyde + CO2  (cytosol)
   Genes: G-1626 or G-1625 or G-12226 or G-12227 or G-12233

899. _41181_RXN_uned
   L-Threonine O-3-phosphate + PROTON cy → D-1-Aminopropan-2-ol O-phosphate + CO2  (cytosol)
   Genes: G-9854 or G-500 or G-80556

900. _RXN_8626_uned
   L-Threonine + ATP ⇌ L-Threonine O-3-phosphate + ADP + PROTON cy  (cytosol)
   Genes: G-80557 or G-80556 or G-10070

901. _SULFITE_REDUCT_RXN_uned
   3 NADPH + 5 PROTON cy + Sulfite ⇌ Hydrogen sulfide + 3 NADP+ + 3 H2O  (cytosol)
   Genes: YJR137C or YFR030W or EG10190 or EG10191

902. _ACSERLY_RXN_uned
   O-Acetyl-L-serine + Hydrogen sulfide → L-Cysteine + Acetate + PROTON cy  (cytosol)
   Genes: AT4G14880 or AT2G43750 or AT3G59760 or G-16008 or G-58359 or EG10193 or EG10192

903. _CYSTEINE__TRNA_LIGASE_RXN_uned
   TRNA(Cys) + L-Cysteine + ATP ⇌ L-Cysteinyl-tRNA(Cys) + Diphosphate + AMP  (cytosol)
   Genes: EG10196

904. _GLUTCYSLIG_RXN_uned
   L-Glutamate + L-Cysteine + ATP ⇌ Gamma-L-Glutamyl-L-cysteine + ADP + Phosphate + PROTON cy  (cytosol)
   Genes: G-7664 or G-7663 or HS00434 or HS00071 or AT4G23100 or G-14594 or G-15982 or G-63034 or EG10418

905. _NAD_KIN_RXN_uned
   NAD+ + ATP ⇌ PROTON cy + NADP+ + ADP  (cytosol)
   Genes: AT3G21070 or AT1G21640 or G3O-31684 or G3O-30162 or G3O-34081 or HS00233 or EG12192

906. _2771_RXN_uned
   PROTON cy + NMN + ATP ⇌ NAD+ + Diphosphate  (cytosol)
   Genes: G-6301 or G-6302 or G-9458 or YLR328W or YGR010W or HS10701 or HS08173 or HS08953 or EG11335

907. _RXN_15741_uned
   (1S)-1,4-anhydro-1-(4-hydroxyphenyl)-5-O-phosphonato-D-ribitol + 1-deoxy-1-(N6-lysino)-D-fructose + ATP ⇌ 4-(beta-D-ribofuranosyl)-N-succinylaminobenzene 5'-phosphate + ADP + Phosphate + 2 PROTON cy  (cytosol)
   Genes: G-34505

908. _RXN_15742_uned
   4-(beta-D-ribofuranosyl)-N-succinylaminobenzene 5'-phosphate ⇌ (1S)-1-(4-aminophenyl)-1,4-anhydro-5-O-phosphonato-D-ribitol + Fumarate  (cytosol)
   Genes: G-34506

909. _RXN_15734_uned
   (1S)-1-(4-aminophenyl)-1,4-anhydro-5-O-phosphonato-D-ribitol + CPD-16954 → CPD-16955 + Diphosphate  (cytosol)
   Genes: G-11141

910. _RXN_10010_uned
   CPD-16955 + A(H2) ⇌ CPD-10767 + A  (cytosol)

911. _RXN_15555_uned
   7,8-dihydromethanopterin + A(H2) ⇌ 5,6,7,8-tetrahydromethanopterin + A  (cytosol)
   Genes: G-27163

912. _RXN_2882_uned
   Formaldehyde + 5,6,7,8-tetrahydromethanopterin → 1-{4-[(6S,6aR,7R)-3-amino-6,7-dimethyl-1-oxo-1,2,5,6,6a,7-hexahydroimidazo[1,5-f]pteridin-8(9H)-yl]phenyl}-1-deoxy-5-O-(5-O-{[(1S)-1,3-dicarboxypropoxy](hydroxy)phosphoryl}-alpha-D-ribofuranosyl)-D-ribitol + H2O  (cytosol)
   Genes: G-3041

913. _RXN_2883_uned
   1-{4-[(6S,6aR,7R)-3-amino-6,7-dimethyl-1-oxo-1,2,5,6,6a,7-hexahydroimidazo[1,5-f]pteridin-8(9H)-yl]phenyl}-1-deoxy-5-O-(5-O-{[(1S)-1,3-dicarboxypropoxy](hydroxy)phosphoryl}-alpha-D-ribofuranosyl)-D-ribitol + NAD+ ⇌ 1-{4-[(6S,6aR,7R)-3-amino-6,7-dimethyl-1-oxo-1,2,5,6,6a,7-hexahydro-8H-imidazo[1,5-f]pteridin-10-ium-8-yl]phenyl}-1-deoxy-5-O-(5-O-{[(1S)-1,3-dicarboxypropoxy](hydroxy)phosphoryl}-alpha-D-ribofuranosyl)-D-ribitol + NADH  (cytosol)
   Genes: G-3001 or G-3082 or G-3105

914. _RXN_11103_uned
   ATP + L-Glutamate + 5,6,7,8-tetrahydromethanopterin → PROTON cy + Tetrahydrosarcinapterin + ADP + Phosphate  (cytosol)
   Genes: G-11705

915. _RXN_15733_uned
   2-amino-6-[1-hydroxyethyl]-7-methyl-7,8-dihydropterin + ATP ⇌ CPD-16954 + AMP + PROTON cy  (cytosol)
   Genes: G-15929

916. _RXN_8124_uned
   4-Hydroxybenzoate + 5-Phospho-alpha-D-ribose 1-diphosphate + PROTON cy ⇌ (1S)-1,4-anhydro-1-(4-hydroxyphenyl)-5-O-phosphonato-D-ribitol + CO2 + Diphosphate  (cytosol)
   Genes: G-11117

917. _THREOSPON_RXN_uned
   L-2-Amino-3-oxobutanoate + PROTON cy → Aminoacetone + CO2  (cytosol)

918. _AMACETOXID_RXN_uned
   Aminoacetone + H2O + O2 → Methylglyoxal + Ammonia + Hydrogen peroxide  (cytosol)
   Genes: EG13139

919. _THREODEHYD_RXN_uned
   L-Threonine + NAD+ ⇌ L-2-Amino-3-oxobutanoate + NADH + PROTON cy  (cytosol)
   Genes: EG12293 or EG10993

920. _RXN_21317_uned
   ATP + 5'-deoxyribose ⇌ ADP + 5-Deoxy-alpha-D-ribose-1-phosphate + PROTON cy  (cytosol)
   Genes: G-80671

921. _RXN_21315_uned
   5-Deoxy-alpha-D-ribose-1-phosphate ⇌ 5-deoxyribulose 1-phosphate  (cytosol)
   Genes: G-80670 or G-15512

922. _FLAVONADPREDUCT_RXN_uned
   NADP+ + Flavodoxin (reduced) - obsolete ⇌ Flavodoxin (oxidized) - obsolete + NADPH + PROTON cy  (cytosol)
   Genes: SYNPCC7942_0978 or EG10628

923. _SORBDEG_PWY_uned
   D-Sorbitol 6-phosphate + NAD+ ⇌ Beta-D-Fructose 6-phosphate + NADH + PROTON cy  (cytosol)
   Genes: G-134 or G-9972 or EG10971

924. _RXN_8506_uned
   NAD+ + FADH2 ⇌ FAD + NADH + 2 PROTON cy  (cytosol)
   Genes: G-11234 or G-11526 or G-80420 or G-80421 or G-80422 or EG10334

925. _RXN0_5224_uned
   Bicarbonate + PROTON cy ⇌ CO2 + H2O  (cytosol)
   Genes: G-11111 or AT3G01500 or G-43870 or G-43871 or HS05785 or TX72_RS11470 or TX72_RS09430 or TX72_RS01030 or TX72_RS11455 or TX72_RS11460 or TX72_RS11590 or TX72_RS11465 or TX72_RS01040 or TX72_RS01035 or TX72_RS07640 or TX72_RS11390 or TX72_RS10380 or TX72_RS11185 or TX72_RS08620 or TX72_RS08625 or TX72_RS08615 or EG10176 or EG12319

926. _UREIDOGLYCOLATE_HYDROLASE_RXN_uned
   2 PROTON cy + H2O + (-)-Ureidoglycolate → 2 Ammonia + CO2 + Glyoxylate  (cytosol)
   Genes: AT5G43600

927. _2_7_7_39_RXN_uned
   PROTON cy + Glycerol 3-phosphate + CTP ⇌ CDPglycerol + Diphosphate  (cytosol)
   Genes: BSU35740 or G-44668 or G-44685

928. _RXN_15264_uned
   (S)-S-adenosyl-L-methionine + 3-[(1-carboxylatovinyl)oxy]benzoate + H2O ⇌ 3-{3-[(2R,3S,4R,5R)-5-(6-amino-9H-purin-9-yl)-3,4-dihydroxytetrahydrofuran-2-yl]propanoyl}benzoic acid + L-Methionine + Bicarbonate + PROTON cy  (cytosol)
   Genes: G-17947

929. _RXN_12346_uned
   3-{3-[(2R,3S,4R,5R)-5-(6-amino-9H-purin-9-yl)-3,4-dihydroxytetrahydrofuran-2-yl]propanoyl}benzoic acid + H2O → De-hypoxanthine futalosine + Adenine  (cytosol)
   Genes: G-12800 or G-44284 or HP0089

930. _RXN_10620_uned
   (S)-S-adenosyl-L-methionine + De-hypoxanthine futalosine ⇌ Cyclic de-hypoxanthine futalosine + L-Methionine + 5'-Deoxyadenosine + PROTON cy  (cytosol)
   Genes: G-11331 or G-17732 or G-17740 or G-17741 or G-17744

931. _RXN0_6550_uned
   5'-Deoxyadenosine + H2O → 5'-deoxyribose + Adenine  (cytosol)
   Genes: G-80672 or EG11090

932. _RXN_10622_uned
   Cyclic de-hypoxanthine futalosine ⇌ 1,4-dihydroxy-6-naphthoate + entidad molecular  (cytosol)
   Genes: G-11333 or G-17742

933. _RXN_10623_uned
   PROTON cy + All-trans-Octaprenyl diphosphate + 1,4-dihydroxy-6-naphthoate → 2-Demethylmenaquinol 8 + Diphosphate + CO2  (cytosol)

934. _RXN_16165_uned
   formylmethionine tRNA + L-Methionine + ATP ⇌ L-methionyl-tRNAfmet + Diphosphate + AMP  (cytosol)
   Genes: EG10586

935. _METHIONINE__TRNA_LIGASE_RXN_uned
   TRNA(Met) + L-Methionine + ATP ⇌ L-Methionyl-tRNA (Met) + Diphosphate + AMP  (cytosol)
   Genes: EG10586

936. _S_ADENMETSYN_RXN_uned
   ATP + L-Methionine + H2O ⇌ (S)-S-adenosyl-L-methionine + Phosphate + Diphosphate  (cytosol)
   Genes: YLR180W or YDR502C or AT1G02500 or G-6542 or G-9126 or G-10634 or G-11129 or HP0197 or HS07715 or HS09847 or HS00531 or EG10589

937. _HEMN_RXN_uned
   Coproporphyrinogen III + 2 (S)-S-adenosyl-L-methionine → 2 CO2 + 2 5'-Deoxyadenosine + 2 L-Methionine + Protoporphyrinogen IX  (cytosol)
   Genes: G-44425 or EG11836

938. _RXN_17473_uned
   (S)-S-adenosyl-L-methionine + 6-[(4R,5R)-2-oxo-5-(sulfanylmethyl)imidazolidin-4-yl]hexanoic acid → Biotin + 5'-Deoxyadenosine + L-Methionine + PROTON cy  (cytosol)
   Genes: G-80657 or G-301 or AT2G43360 or EG10118

939. _BIOTINLIG_RXN_uned
   a [biotin carboxyl-carrier protein]-L-lysine + Biotin + ATP → Diphosphate + AMP + a [biotin carboxyl-carrier protein]-N6-biotinyl-L-lysine + PROTON cy  (cytosol)
   Genes: AT2G25710 or EG10123

940. _RXN_7101_uned
   2 a [biotin carboxyl-carrier protein]-N6-biotinyl-L-lysine → a [biotin carboxyl-carrier-protein dimer]-N6-biotinyl-L-lysine  (cytosol)

941. _RXN_9660_uned
   Trans-Dec-2-enoyl-[acyl-carrier protein] + NADH + PROTON cy ⇌ Decanoyl-ACP (n-C10:0ACP) + NAD+  (cytosol)
   Genes: G-10792 or G185E-6762 or EG11528

942. _RXN_13202_uned
   Ammonia + 2 ATP + Bicarbonate → 2 ADP + Carbamoyl phosphate + 2 PROTON cy + Phosphate  (cytosol)
   Genes: HS00415

943. _RXN_10011_uned
   CPD-10767 + H2O → CPD-10768 + Phosphate  (cytosol)

944. _RXN_10012_uned
   CPD-10768 + 5-Phospho-alpha-D-ribose 1-diphosphate ⇌ CPD-10770 + Diphosphate  (cytosol)

945. _RXN_10013_uned
   CPD-10770 + ATP ⇌ CPD-10771 + AMP  (cytosol)

946. _RXN_10014_uned
   CPD-10771 + (S)-2-Hydroxyglutarate ⇌ 7,8-dihydromethanopterin + Diphosphate  (cytosol)

947. _RXN_12588_uned
   Unsulfurated-Sulfur-Acceptors + L-Cysteine → L-Alanine + S-sulfanyl-[sulfur acceptor]  (cytosol)
   Genes: G6906 or G3O-29283 or BSU29590 or HS01304 or G7325

948. _PMPOXI_RXN_uned
   O2 + H2O + Pyridoxamine 5'-phosphate → Ammonia + Hydrogen peroxide + Pyridoxal 5'-phosphate  (cytosol)
   Genes: G-15540 or YBR035C or HS03105 or EG11487

949. _PHOSPHOKETOLASE_RXN_uned
   Phosphate + D-Xylulose 5-phosphate → H2O + Glyceraldehyde 3-phosphate + Acetyl phosphate  (cytosol)
   Genes: G-9941 or G-9717 or G-9716

950. _UDP_GLUCURONATE_4_EPIMERASE_RXN_uned
   UDP-D-glucuronate ⇌ UDPgalacturonate  (cytosol)
   Genes: AT2G45310 or G-17651

951. _FORMALDEHYDE_DEHYDROGENASE_RXN_uned
   Formaldehyde + NAD+ + H2O → Formate + NADH + 2 PROTON cy  (cytosol)
   Genes: G-3161 or G18NG-12413

952. _PGLUCONDEHYDRAT_RXN_uned
   6-Phospho-D-gluconate → 2-Dehydro-3-deoxy-D-gluconate 6-phosphate + H2O  (cytosol)
   Genes: EG10257

953. _RXN_9952_uned
   6-Phospho-D-gluconate + NADP+ → D-Ribulose 5-phosphate + CO2 + NADPH  (cytosol)
   Genes: G-5301 or HS06949 or EG10411

954. _URACIL_PRIBOSYLTRANS_RXN_uned
   5-Phospho-alpha-D-ribose 1-diphosphate + Uracil → Diphosphate + UMP  (cytosol)
   Genes: YHR128W or AT3G53900 or EG11332

955. _GLCNACPTRANS_RXN_uned
   UDP-N-acetyl-D-glucosamine + (2Z,6Z,10Z,14Z,18Z,22Z,26Z,30Z,34E,38E)-3,7,11,15,19,23,27,31,35,39,43-undecamethyltetratetraconta-2,6,10,14,18,22,26,30,34,38,42-undecaen-1-yl phosphate ⇌ Undecaprenyl diphospho N-acetyl-glucosamine + UMP  (cytosol)
   Genes: BSU35530 or G-17611 or G-44667 or G-44679 or EG10840

956. _CDPKIN_RXN_uned
   CDP + ATP → CTP + ADP  (cytosol)
   Genes: HS04463 or HS00300 or AT4G09320 or YKL067W or EG10650 or EG10032

957. _BM_RNA_uned
   4.13333e-05 ATP + 6.75257e-05 UTP + 6.78765e-05 CTP + 8.75243e-05 GTP → RNA  (cytosol)

958. _RXN_11832_uned
   ATP + CMP ⇌ ADP + CDP  (cytosol)
   Genes: G-180 or HS08663 or AT5G26667 or YKL024C or EG11265

959. _RXN_8954_uned
   GDP-4-dehydro-6-deoxy-D-mannose + L-Glutamate → 2-GDP-(2S,3S,6R)-3-hydroxy-5-amino-6-methyl-3,6-dihydro-2H-pyran + 2-Oxoglutarate + H2O + PROTON cy  (cytosol)
   Genes: G-10352

960. _HOMOSERKIN_RXN_uned
   L-Homoserine + ATP → PROTON cy + O-Phospho-L-homoserine + ADP  (cytosol)
   Genes: G-80660 or G-1361 or G-11197 or EG10999

961. _THRESYN_RXN_uned
   O-Phospho-L-homoserine + H2O → Phosphate + L-Threonine  (cytosol)
   Genes: G-11198 or EG11000

962. _RXN_15122_uned
   L-Threonine → (2Z)-2-aminobut-2-enoic acid + H2O + PROTON cy  (cytosol)
   Genes: HS05952 or HS06616 or EG10990 or EG10493

963. _RXN_15121_uned
   (2Z)-2-aminobut-2-enoic acid → 2-iminiobutanoate  (cytosol)
   Genes: HS05952 or HS06616 or EG10990 or EG10493 or G-44600 or G-6564 or YAL012W or EG10582 or HS04050

964. _THREONINE__TRNA_LIGASE_RXN_uned
   TRNA(Thr) + L-Threonine + ATP ⇌ L-Threonyl-tRNA(Thr) + Diphosphate + AMP  (cytosol)
   Genes: EG11001

965. _PRPPAMIDOTRANS_RXN_uned
   5-Phospho-alpha-D-ribose 1-diphosphate + L-Glutamine + H2O → 5-Phospho-beta-D-ribosylamine + Diphosphate + L-Glutamate  (cytosol)
   Genes: YMR300C or HS05157 or EG10794

966. _NAD_SYNTH_GLN_RXN_uned
   ATP + Deamino-NAD+ + L-Glutamine + H2O → PROTON cy + L-Glutamate + AMP + Diphosphate + NAD+  (cytosol)
   Genes: YHR074W or HS10587 or EG10663

967. _GLUTAMINE__TRNA_LIGASE_RXN_uned
   TRNA(Gln) + L-Glutamine + ATP ⇌ L-Glutaminyl-tRNA(Gln) + Diphosphate + AMP  (cytosol)
   Genes: G-10742 or EG10390

968. _RXN_19342_uned
   cob(II)inamide + a ⇌ [corrinoid adenosyltranferase]-cob(II)inamide  (cytosol)
   Genes: G-10061 or G-11346

969. _SERINE_O_ACETTRAN_RXN_uned
   L-Serine + Acetyl-CoA ⇌ O-Acetyl-L-serine + CoA  (cytosol)
   Genes: AT3G13110 or AT1G55920 or AT5G56760 or G-16007 or EG10187

970. _RXN0_5227_uned
   CPD0-1082 + H2O ⇌ (2S,6R)-2-azaniumyl-6-{[(4R)-4-{[(2S)-2-azaniumylpropanoyl]amino}-4-carboxylatobutanoyl]amino}heptanedioate + D-Alanine  (cytosol)
   Genes: G-55110 or G7147 or G6621

971. _RXN_18014_uned
   ATP + D-Alanine + D-alanine-carrier-protein ⇌ D-Ala-DltC + AMP + Diphosphate  (cytosol)
   Genes: G-44720 or G-44690 or BSU38500 or G-44671 or G-63040

972. _RXN_13252_uned
   UDP-N-acetyl-D-glucosamine → UDP-2-acetamido-2,6-dideoxy-alpha-D-xylo-hex-4-ulose + H2O  (cytosol)
   Genes: G-15102 or G-15121 or G-17659 or G-54972